Afipia (asaldivar93/cobra): Reactions with no subsystem (part 3 of 6)
Organism: an organism or community that the file does not name
1248 reactions and 2859 genes.

384. _GARTRANSFORMYL2_RXN
   N1-(5-Phospho-D-ribosyl)glycinamide + Formate + ATP => H+ + N2-Formyl-N1-(5-phospho-D-ribosyl)glycinamide + ADP + Phosphate  (cytosol)
   Genes: G-11184 or EG11809

385. _PABASYN_RXN
   Chorismate + L-Glutamine <=> 4-amino-4-deoxychorismate + L-Glutamate  (cytosol)
   Genes: G-58846 or G-12101 or AT2G28880 or G-12529 or EG10682 or EG10683

386. _ADCLY_RXN
   4-amino-4-deoxychorismate => H+ + 4-Aminobenzoate + Pyruvate  (cytosol)
   Genes: G-6741 or AT5G57850 or G-27137 or G-27138 or EG11493

387. _ACETOOHBUTSYN_RXN
   H+ + Pyruvate + 2-Oxobutanoate <=> (S)-2-Aceto-2-hydroxybutanoate + CO2  (cytosol)
   Genes: G-9238 or G-9236 or G-34518 or G-34519 or EG10501 or G8221 or EG10502 or EG10494 or EG10499 or EG10500

388. _ACETOOHBUTREDUCTOISOM_RXN
   H+ + (S)-2-Aceto-2-hydroxybutanoate + NADPH => (R)-2,3-Dihydroxy-3-methylpentanoate + NADP+  (cytosol)
   Genes: G-34522 or EG10495

389. _DIHYDROXYMETVALDEHYDRAT_RXN
   (R)-2,3-Dihydroxy-3-methylpentanoate => (S)-3-Methyl-2-oxopentanoate + H2O  (cytosol)
   Genes: G-9240 or G-9250 or G-34523 or EG10496

390. _RXN_16062
   (S)-2-Aceto-2-hydroxybutanoate + NADH + H+ => (R)-2,3-Dihydroxy-3-methylpentanoate + NAD+  (cytosol)
   Genes: G-9239 or G-9251

391. _DXS_RXN
   H+ + Pyruvate + Glyceraldehyde 3-phosphate => 1-deoxy-D-xylulose 5-phosphate + CO2  (cytosol)
   Genes: AT4G15560 or G-12458 or BSU24270 or G6237

392. _DXPREDISOM_RXN
   1-deoxy-D-xylulose 5-phosphate + NADPH + H+ <=> 2-C-methyl-D-erythritol 4-phosphate + NADP+  (cytosol)
   Genes: AT5G62790 or G-12152 or G-12459 or G-17894 or EG12715

393. _27760_RXN
   H+ + 2-C-methyl-D-erythritol 4-phosphate + CTP <=> 4-(cytidine 5'-diphospho)-2-C-methyl-D-erythritol + Diphosphate  (cytosol)
   Genes: AT2G02500 or G7423

394. _271148_RXN
   4-(cytidine 5'-diphospho)-2-C-methyl-D-erythritol + ATP <=> H+ + 2-phospho-4-(cytidine 5'-diphospho)-2-C-methyl-D-erythritol + ADP  (cytosol)
   Genes: G-9274 or EG11294

395. _RXN0_302
   2-phospho-4-(cytidine 5'-diphospho)-2-C-methyl-D-erythritol <=> 2-C-methyl-D-erythritol 2,4-cyclodiphosphate + CMP  (cytosol)
   Genes: AT1G63970 or EG11816

396. _RXN_15878
   2-C-methyl-D-erythritol 2,4-cyclodiphosphate + Flavodoxin (reduced) - obsolete => 1-hydroxy-2-methyl-2-(E)-butenyl 4-diphosphate + Flavodoxin (oxidized) - obsolete + H2O + H+  (cytosol)
   Genes: EG10370

397. _ISPH2_RXN
   1-hydroxy-2-methyl-2-(E)-butenyl 4-diphosphate + 2 H+ + 2 Reduced ferredoxin => Isopentenyl diphosphate + 2 Oxidized ferredoxin + H2O  (cytosol)
   Genes: AT4G34350 or EG11081

398. _IPPISOM_RXN
   Isopentenyl diphosphate <=> Dimethylallyl diphosphate  (cytosol)
   Genes: G-80645 or G-80641 or YPL117C or AT5G16440 or AT3G02780 or G-11191 or HS07522 or HS00895 or G7508

399. _GPPSYN_RXN
   Dimethylallyl diphosphate + Isopentenyl diphosphate => Geranyl diphosphate + Diphosphate  (cytosol)
   Genes: YJL167W or G-9077 or AT5G47770 or G-9296 or G-9295 or AT2G34630 or GGPS1-C or HS07859 or HS08528 or G-11193 or G-15524 or G-15939 or G-15940 or G-17857 or G-43989 or G-44303 or EG10508

400. _25168_RXN
   Geranyl diphosphate + Isopentenyl diphosphate => Diphosphate + (2Z,6E)-3,7,11-trimethyldodeca-2,6,10-trien-1-yl diphosphate  (cytosol)
   Genes: G185E-5248

401. _RXN_11023
   (2Z,6E)-3,7,11-trimethyldodeca-2,6,10-trien-1-yl diphosphate + 7 Isopentenyl diphosphate => (2Z,6Z,10Z,14Z,18Z,22Z,26Z,30Z,34E)-3,7,11,15,19,23,27,31,35,39-decamethyltetraconta-2,6,10,14,18,22,26,30,34,38-decaen-1-yl trihydrogen diphosphate + 7 Diphosphate  (cytosol)
   Genes: G185E-6587

402. _RXN_11027
   (2Z,6Z,10Z,14Z,18Z,22Z,26Z,30Z,34E)-3,7,11,15,19,23,27,31,35,39-decamethyltetraconta-2,6,10,14,18,22,26,30,34,38-decaen-1-yl trihydrogen diphosphate + H2O => (2Z,6Z,10Z,14Z,18Z,22Z,26Z,30Z,34E)-3,7,11,15,19,23,27,31,35,39-decamethyltetraconta-2,6,10,14,18,22,26,30,34,38-decaen-1-yl phosphate + Phosphate + H+  (cytosol)
   Genes: G185E-6342

403. _FPPSYN_RXN
   Geranyl diphosphate + Isopentenyl diphosphate => Farnesyl diphosphate + Diphosphate  (cytosol)
   Genes: YJL167W or AT4G17190 or G-9077 or G-9269 or AT5G47770 or GGPS1-C or SGN-U313326 or HS07859 or HS08528 or G-11193 or G185E-7675 or G-44224 or G-44303 or EG10508

404. _RXN_8992
   5 Isopentenyl diphosphate + Farnesyl diphosphate => All-trans-Octaprenyl diphosphate + 5 Diphosphate  (cytosol)
   Genes: EG10017

405. _4OHBENZOATE_OCTAPRENYLTRANSFER_RXN
   All-trans-Octaprenyl diphosphate + 4-Hydroxybenzoate => 3-Octaprenyl-4-hydroxybenzoate + Diphosphate  (cytosol)
   Genes: EG11370

406. _3_OCTAPRENYL_4_OHBENZOATE_DECARBOX_RXN
   H+ + 3-Octaprenyl-4-hydroxybenzoate => 2-Octaprenylphenol + CO2  (cytosol)
   Genes: G-44163 or EG11396

407. _2_OCTAPRENYLPHENOL_HYDROX_RXN
   2-Octaprenylphenol + O2 + NADPH + H+ => 2-Octaprenyl-6-hydroxyphenol + H2O + NADP+  (cytosol)
   Genes: G-55024 or EG11333

408. _RXN_10623
   H+ + All-trans-Octaprenyl diphosphate + 1,4-dihydroxy-6-naphthoate => 2-Demethylmenaquinol 8 + Diphosphate + CO2  (cytosol)

409. _RXN_8999
   8 Isopentenyl diphosphate + Farnesyl diphosphate => 8 Diphosphate + Di trans poly cis Undecaprenyl diphosphate  (cytosol)
   Genes: G6092

410. _UNDECAPRENYL_DIPHOSPHATASE_RXN
   Di trans poly cis Undecaprenyl diphosphate + H2O => H+ + (2Z,6Z,10Z,14Z,18Z,22Z,26Z,30Z,34E,38E)-3,7,11,15,19,23,27,31,35,39,43-undecamethyltetratetraconta-2,6,10,14,18,22,26,30,34,38,42-undecaen-1-yl phosphate + Phosphate  (cytosol)
   Genes: EG11665 or EG10705 or G6439

411. _FARNESYLTRANSTRANSFERASE_RXN
   Farnesyl diphosphate + Isopentenyl diphosphate => Geranylgeranyl diphosphate + Diphosphate  (cytosol)
   Genes: AT4G36810 or AT2G23800 or AT3G14550 or AT2G18640 or AT1G49530 or G-9077 or GGPS1-C or YPL069C or G-11193 or HS07859 or G-11385 or G-11337 or G-12457 or G-17754 or G-27103 or G-27190 or G-44223 or G-44224 or G-44303

412. _RXN_16834
   Crotonoyl-CoA + 2 NADH + 2 Oxidized ferredoxin => Butanoyl-CoA + 2 NAD+ + 2 Reduced ferredoxin  (cytosol)

413. _BUTANAL_DEHYDROGENASE_RXN
   Butanoyl-CoA + NADH + H+ <=> Butanal + CoA + NAD+  (cytosol)
   Genes: G-101 or G-12174

414. _ENZRXN_201_RXN
   H+ + Butanal + NADPH => 1-Butanol + NADP+  (cytosol)
   Genes: G-12172 or AT1G54870 or AT3G04000 or AT2G24190 or AT2G37770

415. _RXN_161
   Butanal + NADH + H+ => 1-Butanol + NAD+  (cytosol)
   Genes: G-91 or G-92 or G-101 or G-12174 or G3O-32155

416. _RXN0_884
   1-hydroxy-2-methyl-2-(E)-butenyl 4-diphosphate + 2 H+ + 2 Reduced ferredoxin => Dimethylallyl diphosphate + 2 Oxidized ferredoxin + H2O  (cytosol)
   Genes: AT4G34350 or EG11081

417. _2_OXOBUTYRATE_SYNTHASE_RXN
   CO2 + Propanoyl-CoA + H+ + 2 Reduced ferredoxin => 2-Oxobutanoate + CoA + 2 Oxidized ferredoxin  (cytosol)
   Genes: G-9244

418. _RXN_9788
   Adenylated-ThiS-Proteins + 2 Reduced ferredoxin + Sulfurylated-ThiI => AMP + 2 Oxidized ferredoxin + Sulfur-Carrier-Proteins-ThiI + Thiocarboxyadenylated-ThiS-Proteins  (cytosol)
   Genes: G6238 or EG11587

419. _RXN_14382
   L-Cysteine-Desulfurase-persulfide + Sulfur-Carrier-Proteins-ThiI => Cysteine-Desulfurase-L-cysteine + Sulfurylated-ThiI  (cytosol)
   Genes: G7325

420. _RXN0_308
   L-Cysteine + Cysteine-Desulfurase-L-cysteine <=> L-Alanine + L-Cysteine-Desulfurase-persulfide  (cytosol)
   Genes: HS01304 or BSU29590 or G-55020 or G7325

421. _UDP_NACMUR_ALA_LIG_RXN
   L-Alanine + NQBRVZNDBBMBLJ-MQTLHLSBSA-K + ATP <=> H+ + NTMMCWJNQNKACG-KBKUWGQMSA-K + Phosphate + ADP  (cytosol)
   Genes: G185E-6360 or G-11843 or EG10619

422. _ALANINE__TRNA_LIGASE_RXN
   TRNA(Ala) + L-Alanine + ATP <=> L-Alanyl-tRNA(Ala) + Diphosphate + AMP  (cytosol)
   Genes: EG10034

423. _ALANINE_AMINOTRANSFERASE_RXN
   L-Glutamate + Pyruvate <=> 2-Oxoglutarate + L-Alanine  (cytosol)
   Genes: G-9184 or AT1G70580 or AT1G23310 or G-15380 or HS09332 or HS09610 or G7242 or G7184 or G0-9281

424. _GLUTAMATE_SYNTHASE_NADH_RXN
   2-Oxoglutarate + L-Glutamine + NADH + H+ => 2 L-Glutamate + NAD+  (cytosol)
   Genes: YDL171C

425. _DIHYDROFOLATESYNTH_RXN
   L-Glutamate + 4-{[(2-amino-4-oxo-3,4,7,8-tetrahydropteridin-6-yl)methyl]amino}benzoate + ATP <=> H+ + 7,8-Dihydrofolate + Phosphate + ADP  (cytosol)
   Genes: AT5G41480 or HS06237 or EG10327

426. _CTPSYN_RXN
   ATP + UTP + L-Glutamine + H2O <=> 2 H+ + ADP + Phosphate + CTP + L-Glutamate  (cytosol)
   Genes: EG10810 or BSU37150 or HS00585 or HS10382

427. _CDPDIGLYSYN_RXN
   CTP + a 1,2-diacyl-sn-glycerol 3-phosphate + H+ <=> CDP-diacylglycerol(2-) + Diphosphate  (cytosol)
   Genes: AT1G62430 or AT5G04490 or HS08895 or HS02232 or G-44706 or EG10139

428. _PHOSPHAGLYPSYN_RXN
   CDP-diacylglycerol(2-) + Glycerol 3-phosphate <=> CMP + Phosphatidylglycerophosphate (Ecoli) + H+  (cytosol)
   Genes: AT2G39290 or AT3G55030 or HS01560 or G-44705 or EG10706

429. _PGPPHOSPHA_RXN
   Phosphatidylglycerophosphate (Ecoli) + H2O <=> 1,2-diacyl-sn-glycero-3-phospho-(1'-sn-glycerol) + Phosphate  (cytosol)
   Genes: G-44708 or EG10705 or EG11371 or EG10704

430. _RXN0_7012
   1,2-diacyl-sn-glycero-3-phospho-(1'-sn-glycerol) + L-1-PHOSPHATIDYL-ETHANOLAMINE <=> Cardiolipin + Ethanolamine  (cytosol)
   Genes: G6551

431. _BM_Phospholipids
   8e-06 Phosphatidylserine + 0.000107006 L-1-PHOSPHATIDYL-ETHANOLAMINE + 3.5e-06 16:1 + 1.1e-05 Cardiolipin + 3.46667e-05 1,2-diacyl-sn-glycero-3-phospho-(1'-sn-glycerol) => Phospholipids  (cytosol)

432. _CARDIOLIPSYN_RXN
   2 1,2-diacyl-sn-glycero-3-phospho-(1'-sn-glycerol) => Cardiolipin + Glycerol  (cytosol)
   Genes: G6406 or EG11608

433. _GLYCDEH_RXN
   Glycerol + NAD+ => H+ + Dihydroxyacetone + NADH  (cytosol)
   Genes: G-3541 or EG11904

434. _GLYCERONE_KINASE_RXN
   Dihydroxyacetone + ATP => H+ + Dihydroxyacetone phosphate + ADP  (cytosol)
   Genes: G-3542 or G-10009 or G-12188 or YML070W or G-14814 or YFL053W

435. _GLYC3PDEHYDROGBIOSYN_RXN
   Dihydroxyacetone phosphate + NADH + H+ <=> Glycerol 3-phosphate + NAD+  (cytosol)
   Genes: G-14980 or G-55147 or EG20091

436. _RXN_1381
   Acyl-CoA + Glycerol 3-phosphate <=> 1 Acyl sn glycerol 3 phosphate + CoA  (cytosol)
   Genes: YKR067W or G3O-4104 or AT5G60620 or HS04350 or EG10740

437. _RXN_1623
   Acyl-CoA + 1 Acyl sn glycerol 3 phosphate <=> a 1,2-diacyl-sn-glycerol 3-phosphate + CoA  (cytosol)
   Genes: LAT1 or G-9398 or HS00452 or HS09762 or HS09990 or HS08470 or HS08034 or YDL052C or EG11377

438. _1_ACYLGLYCEROL_3_P_ACYLTRANSFER_RXN
   Acyl-[acyl-carrier protein] + 1 Acyl sn glycerol 3 phosphate => a 1,2-diacyl-sn-glycerol 3-phosphate + Acyl carrier protein  (cytosol)
   Genes: G-10763 or AT4G30580 or YDL052C or EG11377

439. _RXN_16629
   Octadecenoyl-[acp] + Malonyl-[acyl-carrier protein] + H+ <=> 11Z-3-oxo-icos-11-enoyl-ACPs + Acyl carrier protein + CO2  (cytosol)
   Genes: G-44012

440. _RXN_16630
   11Z-3-oxo-icos-11-enoyl-ACPs + NADPH + H+ <=> 3R-11Z-3-hydroxy-icos-11-enoyl-ACPs + NADP+  (cytosol)
   Genes: G-44013

441. _RXN_16631
   3R-11Z-3-hydroxy-icos-11-enoyl-ACPs <=> 2E-11Z-icosa-2-11-dienoyl-ACPs + H2O  (cytosol)
   Genes: G-44009

442. _RXN_16632
   2E-11Z-icosa-2-11-dienoyl-ACPs + NADH + H+ <=> 11Z-icos-11-enoyl-ACPs + NAD+  (cytosol)
   Genes: G-44014

443. _RXN_16625
   7Z-hexadec-7-enoyl-ACPs + Malonyl-[acyl-carrier protein] + H+ <=> 9Z-3-oxo-octadec-9-enoyl-ACPs + Acyl carrier protein + CO2  (cytosol)
   Genes: G-44012

444. _RXN_16626
   9Z-3-oxo-octadec-9-enoyl-ACPs + NADPH + H+ <=> 3R-9Z-3-hydroxy-octadec-9-enoyl-ACPs + NADP+  (cytosol)
   Genes: G-44013

445. _RXN_16627
   3R-9Z-3-hydroxy-octadec-9-enoyl-ACPs <=> 2E-9Z-octadeca-2-9-dienoyl-ACPs + H2O  (cytosol)
   Genes: G-44009

446. _RXN_16628
   2E-9Z-octadeca-2-9-dienoyl-ACPs + NADH + H+ <=> Octadecenoyl-[acp] + NAD+  (cytosol)
   Genes: G-44014

447. _RXN_16621
   5Z-tetradec-5-enoyl-ACPs + Malonyl-[acyl-carrier protein] + H+ <=> 7Z-3-oxo-hexadec-7-enoyl-ACPs + Acyl carrier protein + CO2  (cytosol)
   Genes: G-44012

448. _RXN_16622
   7Z-3-oxo-hexadec-7-enoyl-ACPs + NADPH + H+ <=> 3R-7Z-3-hydroxy-hexadec-7-enoyl-ACPs + NADP+  (cytosol)
   Genes: G-44013

449. _RXN_16623
   3R-7Z-3-hydroxy-hexadec-7-enoyl-ACPs <=> 2E-7Z-hexadeca-2-7-dienoyl-ACPs + H2O  (cytosol)
   Genes: G-44009

450. _RXN_16624
   2E-7Z-hexadeca-2-7-dienoyl-ACPs + NADH + H+ <=> 7Z-hexadec-7-enoyl-ACPs + NAD+  (cytosol)
   Genes: G-44014

451. _RXN_16615
   3Z-dodec-3-enoyl-ACPs + Malonyl-[acyl-carrier protein] + H+ <=> 5Z-3-oxo-tetradec-5-enoyl-ACPs + Acyl carrier protein + CO2  (cytosol)
   Genes: G-44012

452. _RXN_16616
   5Z-3-oxo-tetradec-5-enoyl-ACPs + NADPH + H+ <=> 3R-5Z-3-hydroxy-tetradec-5-enoyl-ACPs + NADP+  (cytosol)
   Genes: G-44013

453. _RXN_16619
   3R-5Z-3-hydroxy-tetradec-5-enoyl-ACPs <=> 2E-5Z-tetradeca-2-5-dienoyl-ACPs + H2O  (cytosol)
   Genes: G-44009

454. _RXN_16620
   2E-5Z-tetradeca-2-5-dienoyl-ACPs + NADH + H+ <=> 5Z-tetradec-5-enoyl-ACPs + NAD+  (cytosol)
   Genes: G-44014

455. _RXN0_2141
   Cis-delta-3-decenoyl-ACPs + Malonyl-[acyl-carrier protein] + H+ <=> a (5Z)-3-oxo-dodec-5-enoyl-[acp] + Acyl carrier protein + CO2  (cytosol)
   Genes: G-44022 or HP0558 or EG10274

456. _RXN1G_4143
   a trans-keto-C61-meroacyl-[acp] + ATP + H2O <=> CPD1G-408 + Diphosphate + Acyl carrier protein  (cytosol)
   Genes: G185E-8097

457. _RXN1G_4142
   a cis-keto-C60-meroacyl-[acp] + ATP + H2O <=> CPD1G-360 + Diphosphate + Acyl carrier protein  (cytosol)
   Genes: G185E-8097

458. _RXN1G_4141
   a trans-methoxy-C60-meroacyl-[acp] + ATP + H2O <=> CPD1G-252 + Diphosphate + Acyl carrier protein  (cytosol)
   Genes: G185E-8097

459. _RXN1G_4140
   a cis-methoxy-C59-meroacyl-[acp] + ATP + H2O <=> CPD1G-204 + Diphosphate + Acyl carrier protein  (cytosol)
   Genes: G185E-8097

460. _RXN1G_3993
   a C52-alpha-meroacyl-[acp] + ATP + H2O <=> CPD1G-124 + Diphosphate + Acyl carrier protein  (cytosol)
   Genes: G185E-8097

461. _RXN1G_582
   a cis,cis-delta19-37-C56:2-[acp] + Malonyl-[acyl-carrier protein] + H+ <=> a cis,cis-delta21,39-3-oxo-C58:2-[acp] + Acyl carrier protein + CO2  (cytosol)
   Genes: G185E-6462

462. _RXN1G_374
   a cis,cis-delta17,35-C54:2-[acp] + Malonyl-[acyl-carrier protein] + H+ <=> a cis,cis-delta19,37-3-oxo-C56:2-[acp] + Acyl carrier protein + CO2  (cytosol)
   Genes: G185E-6462

463. _RXN1G_1212
   a cis,cis-delta13,31-C50:2-[acp] + Malonyl-[acyl-carrier protein] + H+ <=> a cis,cis-delta15,33-3-oxo-C52:2-[acp] + Acyl carrier protein + CO2  (cytosol)
   Genes: G185E-6462

464. _RXN1G_1015
   a cis,cis-delta11,29-C48:2-[acp] + Malonyl-[acyl-carrier protein] + H+ <=> a cis,cis-delta13,31-3-oxo-C50:2-[acp] + Acyl carrier protein + CO2  (cytosol)
   Genes: G185E-6462

465. _RXN1G_818
   a cis,cis-delta9,27-C46:2-[acp] + Malonyl-[acyl-carrier protein] + H+ <=> a cis,cis-delta11,29-3-oxo-C48:2-[acp] + Acyl carrier protein + CO2  (cytosol)
   Genes: G185E-6462

466. _RXN1G_557
   a cis,cis-delta7,25-C44:2-[acp] + Malonyl-[acyl-carrier protein] + H+ <=> a cis,cis-delta9,27-3-oxo-C46:2-[acp] + Acyl carrier protein + CO2  (cytosol)
   Genes: G185E-6462

467. _RXN1G_334
   a cis,cis-delta5,23-C42:2-[acp] + Malonyl-[acyl-carrier protein] + H+ <=> a cis,cis-delta7,25-3-oxo-C44:2-[acp] + Acyl carrier protein + CO2  (cytosol)
   Genes: G185E-6462

468. _RXN1G_79
   a cis,cis-delta3,21-C40:2-[acp] + Malonyl-[acyl-carrier protein] + H+ <=> a cis,cis-delta5,23-3-oxo-C42:2-[acp] + Acyl carrier protein + CO2  (cytosol)
   Genes: G185E-6462

469. _RXN1G_883
   a cis,cis-delta17,29-C48:2-[acp] + Malonyl-[acyl-carrier protein] + H+ <=> a cis,cis-delta19,31-3-oxo-C50:2-[acp] + Acyl carrier protein + CO2  (cytosol)
   Genes: G185E-6462

470. _RXN1G_660
   a cis,cis-delta15,27-C46:2-[acp] + Malonyl-[acyl-carrier protein] + H+ <=> a cis,cis-delta17,29-3-oxo-C48:2-[acp] + Acyl carrier protein + CO2  (cytosol)
   Genes: G185E-6462

471. _RXN1G_424
   a cis,cis-delta13,25-C44:2-[acp] + Malonyl-[acyl-carrier protein] + H+ <=> a cis,cis-delta15,27-3-oxo-C46:2-[acp] + Acyl carrier protein + CO2  (cytosol)
   Genes: G185E-6462

472. _RXN1G_32
   a cis,cis-delta11,23-C42:2-[acp] + Malonyl-[acyl-carrier protein] + H+ <=> a cis,cis-delta13,25-3-oxo-C44:2-[acp] + Acyl carrier protein + CO2  (cytosol)
   Genes: G185E-6462

473. _RXN1G_580
   a cis,cis-delta9,21-C40:2-[acp] + Malonyl-[acyl-carrier protein] + H+ <=> a cis,cis-delta11,23-3-oxo-C42:2-[acp] + Acyl carrier protein + CO2  (cytosol)
   Genes: G185E-6462

474. _RXN1G_172
   a cis,cis-delta7,19-C38:2-[acp] + Malonyl-[acyl-carrier protein] + H+ <=> a cis,cis-delta9,21-3-oxo-C40:2-[acp] + Acyl carrier protein + CO2  (cytosol)
   Genes: G185E-6462

475. _RXN1G_89
   a cis,cis-delta5,17-C36:2-[acp] + Malonyl-[acyl-carrier protein] + H+ <=> a cis,cis-delta7,19-3-oxo-C38:2-[acp] + Acyl carrier protein + CO2  (cytosol)
   Genes: G185E-6462

476. _RXN1G_202
   a cis,cis-delta3,15-C34:2-[acp] + Malonyl-[acyl-carrier protein] + H+ <=> a cis,cis-delta5,17-3-oxo-C36:2-[acp] + Acyl carrier protein + CO2  (cytosol)
   Genes: G185E-6462

477. _RXN1G_132
   a cis-delta19-C38:1-[acp] + Malonyl-[acyl-carrier protein] + H+ <=> a cis-delta21-3-oxo-C40:1-[acp] + Acyl carrier protein + CO2  (cytosol)
   Genes: G185E-6461

478. _RXN1G_1003
   a cis-delta17-C36:1-[acp] + Malonyl-[acyl-carrier protein] + H+ <=> a cis-delta19-3-oxo-C38:1-[acp] + Acyl carrier protein + CO2  (cytosol)
   Genes: G185E-6461

479. _RXN1G_840
   a cis-delta15-C34:1-[acp] + Malonyl-[acyl-carrier protein] + H+ <=> a cis-delta17-3-oxo-C36:1-[acp] + Acyl carrier protein + CO2  (cytosol)
   Genes: G185E-6461

480. _RXN1G_324
   a cis-delta13-C32:1-[acp] + Malonyl-[acyl-carrier protein] + H+ <=> a cis-delta15-3-oxo-C34:1-[acp] + Acyl carrier protein + CO2  (cytosol)
   Genes: G185E-6461

481. _RXN1G_236
   a cis-delta11-C30:1-[acp] + Malonyl-[acyl-carrier protein] + H+ <=> a cis-delta13-3-oxo-C32:1-[acp] + Acyl carrier protein + CO2  (cytosol)
   Genes: G185E-6461

482. _RXN1G_138
   a cis-delta9-C28:1-[acp] + Malonyl-[acyl-carrier protein] + H+ <=> a cis-delta11-3-oxo-C30:1-[acp] + Acyl carrier protein + CO2  (cytosol)
   Genes: G185E-6461

483. _RXN1G_218
   a cis-delta7-C26:1-[acp] + Malonyl-[acyl-carrier protein] + H+ <=> a cis-delta9-3-oxo-C28:1-[acp] + Acyl carrier protein + CO2  (cytosol)
   Genes: G185E-6461

484. _RXN1G_306
   a cis-delta5-C24:1-[acp] + Malonyl-[acyl-carrier protein] + H+ <=> a cis-delta7-3-oxo-C26:1-[acp] + Acyl carrier protein + CO2  (cytosol)
   Genes: G185E-6461

485. _MALONYL_COA_ACP_TRANSACYL_RXN
   Malonyl-CoA + Acyl carrier protein <=> CoA + Malonyl-[acyl-carrier protein]  (cytosol)
   Genes: G-8321 or G185E-6458 or YOR221C or HS02028 or G-58735 or EG11317

486. _3_OXOACYL_ACP_SYNTH_RXN
   Saturated-Fatty-Acyl-ACPs + Malonyl-[acyl-carrier protein] + H+ => 3-oxoacyl-[acyl-carrier-protein] + CO2 + Acyl carrier protein  (cytosol)
   Genes: AT5G46290 or EG10274 or EG12606 Closed in the default model.

487. _3_OXOACYL_ACP_REDUCT_RXN
   3-oxoacyl-[acyl-carrier-protein] + NADPH + H+ <=> (3R)-3-Hydroxyacyl-[acyl-carrier protein] + NADP+  (cytosol)
   Genes: AT1G24360 or G-12256 or YKL055C or EG11318

488. _3_HYDROXYDECANOYL_ACP_DEHYDR_RXN
   (3R)-3-Hydroxyacyl-[acyl-carrier protein] <=> trans-2,3-Dehydroacyl-[acyl-carrier protein] + H2O  (cytosol)
   Genes: G66-33210 or G3O-31118 or EG11284 or EG10273

489. _ENOYL_ACP_REDUCT_NADH_RXN
   trans-2,3-Dehydroacyl-[acyl-carrier protein] + NADH + H+ <=> Saturated-Fatty-Acyl-ACPs + NAD+  (cytosol)
   Genes: G-10792 or G-15302 or G-15301 or EG11528

490. _ENOYL_ACP_REDUCT_NADPH_RXN
   NADPH + trans-2,3-Dehydroacyl-[acyl-carrier protein] + H+ <=> Saturated-Fatty-Acyl-ACPs + NADP+  (cytosol)
   Genes: BSU08650 or G3O-29006 or EG11528

491. _RXN1G_94
   a cis,cis-delta15,33-C52:2-[acp] + Malonyl-[acyl-carrier protein] + H+ => a cis,cis-delta17,35-3-oxo-C54:2-[acp] + Acyl carrier protein + CO2  (cytosol)
   Genes: G185E-6462

492. _RXN1G_184
   a cis,cis-delta17,35-3-oxo-C54:2-[acp] + NADPH + H+ <=> a cis,cis-delta 17,35-3-hydroxy-C54:2-[acyl-carrier-protein] + NADP+  (cytosol)
   Genes: G185E-5667

493. _RXN1G_220
   a cis,cis-delta 17,35-3-hydroxy-C54:2-[acyl-carrier-protein] <=> a trans-delta2-cis,cis-delta17,35-C54:3-[acp] + H2O  (cytosol)
   Genes: G185E-4779 or G185E-4778

494. _RXN1G_276
   a trans-delta2-cis,cis-delta17,35-C54:3-[acp] + NADH + H+ <=> a cis,cis-delta17,35-C54:2-[acp] + NAD+  (cytosol)
   Genes: G185E-5668

495. _231180_RXN
   Acetyl-CoA + Malonyl-[acyl-carrier protein] + H+ <=> an acetoacetyl-[acp] + CoA + CO2  (cytosol)
   Genes: G-8322 or G185E-6762 or G-15300 or EG10277

496. _RXN1G_364
   a cis-delta7-3-oxo-C26:1-[acp] + NADPH + H+ <=> a cis-delta7-3-hydroxyC26:1-[acp] + NADP+  (cytosol)
   Genes: G185E-5667

497. _RXN1G_420
   a cis-delta7-3-hydroxyC26:1-[acp] <=> a trans-delta2-cis-delta7-C26:2-[acp] + H2O  (cytosol)
   Genes: G185E-4778 or G185E-4777

498. _RXN1G_37
   a trans-delta2-cis-delta7-C26:2-[acp] + NADH + H+ <=> a cis-delta7-C26:1-[acp] + NAD+  (cytosol)
   Genes: G185E-5668

499. _RXN1G_240
   a cis-delta9-3-oxo-C28:1-[acp] + NADPH + H+ <=> a cis-delta9-3-hydroxyC28:1-[acp] + NADP+  (cytosol)
   Genes: G185E-5667

500. _RXN1G_266
   a cis-delta9-3-hydroxyC28:1-[acp] <=> a trans-delta2-cis-delta9-C28:2-[acp] + H2O  (cytosol)
   Genes: G185E-4778 or G185E-4777

501. _RXN1G_285
   a trans-delta2-cis-delta9-C28:2-[acp] + NADH + H+ <=> a cis-delta9-C28:1-[acp] + NAD+  (cytosol)
   Genes: G185E-5668

502. _RXN1G_163
   a cis-delta11-3-oxo-C30:1-[acp] + NADPH + H+ <=> a cis-delta11-3-hydroxyC30:1-[acp] + NADP+  (cytosol)
   Genes: G185E-5667

503. _RXN1G_188
   a cis-delta11-3-hydroxyC30:1-[acp] <=> a trans-delta2-cis-delta11-C30:2-[acp] + H2O  (cytosol)
   Genes: G185E-4778 or G185E-4777

504. _RXN1G_210
   a trans-delta2-cis-delta11-C30:2-[acp] + NADH + H+ <=> a cis-delta11-C30:1-[acp] + NAD+  (cytosol)
   Genes: G185E-5668

505. _RXN1G_260
   a cis-delta13-3-oxo-C32:1-[acp] + NADPH + H+ <=> a cis-delta13-3-hydroxyC32:1-[acp] + NADP+  (cytosol)
   Genes: G185E-5667

506. _RXN1G_279
   a cis-delta13-3-hydroxyC32:1-[acp] <=> a trans-delta2-cis-delta13-C32:2-[acp] + H2O  (cytosol)
   Genes: G185E-4778 or G185E-4777

507. _RXN1G_299
   a trans-delta2-cis-delta13-C32:2-[acp] + NADH + H+ <=> a cis-delta13-C32:1-[acp] + NAD+  (cytosol)
   Genes: G185E-5668

508. _RXN1G_358
   a cis-delta15-3-oxo-C34:1-[acp] + NADPH + H+ <=> a cis-delta15-3-hydroxyC34:1-[acp] + NADP+  (cytosol)
   Genes: G185E-5667

509. _RXN1G_377
   a cis-delta15-3-hydroxyC34:1-[acp] <=> a trans-delta2-cis-delta15-C34:2-[acp] + H2O  (cytosol)
   Genes: G185E-4778 or G185E-4777

510. _RXN1G_674
   a trans-delta2-cis-delta15-C34:2-[acp] <=> a cis,cis-delta3,15-C34:2-[acp]  (cytosol)
   Genes: G185E-5308 or G185E-5309

511. _RXN1G_396
   a trans-delta2-cis-delta15-C34:2-[acp] + NADH + H+ <=> a cis-delta15-C34:1-[acp] + NAD+  (cytosol)
   Genes: G185E-5668

512. _RXN1G_881
   a cis-delta17-3-oxo-C36:1-[acp] + NADPH + H+ <=> a cis-delta17-3-hydroxyC36:1-[acp] + NADP+  (cytosol)
   Genes: G185E-5667

513. _RXN1G_912
   a cis-delta17-3-hydroxyC36:1-[acp] <=> a trans-delta2-cis-delta17-C36:2-[acp] + H2O  (cytosol)
   Genes: G185E-4778 or G185E-4777

514. _RXN1G_962
   a trans-delta2-cis-delta17-C36:2-[acp] + NADH + H+ => a cis-delta17-C36:1-[acp] + NAD+  (cytosol)
   Genes: G185E-5668

515. _RXN1G_1053
   a cis-delta19-3-oxo-C38:1-[acp] + NADPH + H+ <=> a cis-delta19-3-hydroxyC38:1-[acp] + NADP+  (cytosol)
   Genes: G185E-5667

516. _RXN1G_1084
   a cis-delta19-3-hydroxyC38:1-[acp] <=> a trans-delta2-cis-delta19-C38:2-[acp] + H2O  (cytosol)
   Genes: G185E-4778 or G185E-4777

517. _RXN1G_1130
   a trans-delta2-cis-delta19-C38:2-[acp] + NADH + H+ <=> a cis-delta19-C38:1-[acp] + NAD+  (cytosol)
   Genes: G185E-5668

518. _RXN1G_287
   a cis-delta21-3-oxo-C40:1-[acp] + NADPH + H+ <=> a cis-delta21-3-hydroxyC40:1-[acp] + NADP+  (cytosol)
   Genes: G185E-5667

519. _RXN1G_355
   a cis-delta21-3-hydroxyC40:1-[acp] <=> a trans-delta2-cis-delta21-C40:2-[acp] + H2O  (cytosol)
   Genes: G185E-4778 or G185E-4777

520. _RXN1G_53
   a trans-delta2-cis-delta21-C40:2-[acp] <=> a cis,cis-delta3,21-C40:2-[acp]  (cytosol)
   Genes: G185E-5309 or G185E-5308

521. _RXN1G_408
   a cis,cis-delta5,17-3-oxo-C36:2-[acp] + NADPH + H+ <=> a cis,cis-delta5,17-3-hydroxyC36:2[acp] + NADP+  (cytosol)
   Genes: G185E-5667

522. _RXN1G_464
   a cis,cis-delta5,17-3-hydroxyC36:2[acp] <=> a trans-delta2-cis,cis-5,17-C36:3-[acp] + H2O  (cytosol)
   Genes: G185E-4778 or G185E-4777

523. _RXN1G_193
   a trans-delta2-cis,cis-5,17-C36:3-[acp] + NADH + H+ <=> a cis,cis-delta5,17-C36:2-[acp] + NAD+  (cytosol)
   Genes: G185E-5668

524. _RXN1G_262
   a cis,cis-delta7,19-3-oxo-C38:2-[acp] + NADPH + H+ <=> a cis,cis-delta7,19-3-hydroxyC38:2-[acp] + NADP+  (cytosol)
   Genes: G185E-5667

525. _RXN1G_308
   a cis,cis-delta7,19-3-hydroxyC38:2-[acp] <=> a trans-delta2-cis-cis-delta7-19-C38:3-[acp] + H2O  (cytosol)
   Genes: G185E-4778 or G185E-4777

526. _RXN1G_339
   a trans-delta2-cis-cis-delta7-19-C38:3-[acp] + NADH + H+ <=> a cis,cis-delta7,19-C38:2-[acp] + NAD+  (cytosol)
   Genes: G185E-5668

527. _RXN1G_252
   a cis,cis-delta9,21-3-oxo-C40:2-[acp] + NADPH + H+ <=> a cis,cis-delta 9,21-3-hydroxy C40:2-[acyl-carrier-protein] + NADP+  (cytosol)
   Genes: G185E-5667

528. _RXN1G_309
   a cis,cis-delta 9,21-3-hydroxy C40:2-[acyl-carrier-protein] <=> a trans-delta2-cis,cis-9,21-C40:3-[acp] + H2O  (cytosol)
   Genes: G185E-4778 or G185E-4777

529. _RXN1G_509
   a trans-delta2-cis,cis-9,21-C40:3-[acp] + NADH + H+ <=> a cis,cis-delta9,21-C40:2-[acp] + NAD+  (cytosol)
   Genes: G185E-5668

530. _RXN1G_637
   a cis,cis-delta11,23-3-oxo-C42:2-[acp] + NADPH + H+ <=> a cis,cis-delta 11,23-3-hydroxy C42:2-[acyl-carrier-protein] + NADP+  (cytosol)
   Genes: G185E-5667

531. _RXN1G_127
   a cis,cis-delta 11,23-3-hydroxy C42:2-[acyl-carrier-protein] <=> a trans-delta2-cis,cis-delta11,23-C42:3-[acp] + H2O  (cytosol)
   Genes: G185E-4778 or G185E-4777

532. _RXN1G_196
   a trans-delta2-cis,cis-delta11,23-C42:3-[acp] + NADH + H+ <=> a cis,cis-delta11,23-C42:2-[acp] + NAD+  (cytosol)
   Genes: G185E-5668

533. _RXN1G_203
   a cis,cis-delta13,25-3-oxo-C44:2-[acp] + NADPH + H+ <=> a cis,cis 13,25-3-hydroxy C44:2-[acyl-carrier-protein] + NADP+  (cytosol)
   Genes: G185E-5667

534. _RXN1G_294
   a cis,cis 13,25-3-hydroxy C44:2-[acyl-carrier-protein] <=> a trans-delta2-cis,cis-delta13,25-C44:3-[acp] + H2O  (cytosol)
   Genes: G185E-4778 or G185E-4777

535. _RXN1G_337
   a trans-delta2-cis,cis-delta13,25-C44:3-[acp] + NADH + H+ <=> a cis,cis-delta13,25-C44:2-[acp] + NAD+  (cytosol)
   Genes: G185E-5668

536. _RXN1G_481
   a cis,cis-delta15,27-3-oxo-C46:2-[acp] + NADPH + H+ <=> a cis,cis-delta15,27-3-hydroxyC46:2-[acp] + NADP+  (cytosol)
   Genes: G185E-5667

537. _RXN1G_554
   a cis,cis-delta15,27-3-hydroxyC46:2-[acp] <=> a trans-delta2-cis,cis-delta15,27-C46:3-[acp] + H2O  (cytosol)
   Genes: G185E-4779 or G185E-4778

538. _RXN1G_607
   a trans-delta2-cis,cis-delta15,27-C46:3-[acp] + NADH + H+ <=> a cis,cis-delta15,27-C46:2-[acp] + NAD+  (cytosol)
   Genes: G185E-5668

539. _RXN1G_717
   a cis,cis-delta17,29-3-oxo-C48:2-[acp] + NADPH + H+ <=> a cis,cis-delta 17,29-3-hydroxy C48:2-[acyl-carrier-protein] + NADP+  (cytosol)
   Genes: G185E-5667

540. _RXN1G_760
   a cis,cis-delta 17,29-3-hydroxy C48:2-[acyl-carrier-protein] <=> a trans-delta2-cis,cis-delta17,29-C48:3-[acp] + H2O  (cytosol)
   Genes: G185E-4779 or G185E-4778

541. _RXN1G_820
   a trans-delta2-cis,cis-delta17,29-C48:3-[acp] + NADH + H+ <=> a cis,cis-delta17,29-C48:2-[acp] + NAD+  (cytosol)
   Genes: G185E-5668

542. _RXN1G_951
   a cis,cis-delta19,31-3-oxo-C50:2-[acp] + NADPH + H+ <=> a cis,cis-delta19,31-3-hydroxyC50:2-[acp] + NADP+  (cytosol)
   Genes: G185E-5667

543. _RXN1G_1004
   a cis,cis-delta19,31-3-hydroxyC50:2-[acp] <=> a trans-delta2-cis,cis-delta19,31-C50:3-[acp] + H2O  (cytosol)
   Genes: G185E-4779 or G185E-4778

544. _RXN1G_1057
   a trans-delta2-cis,cis-delta19,31-C50:3-[acp] + NADH + H+ <=> a cis,cis-delta19,31-C50:2-[acp] + NAD+  (cytosol)
   Genes: G185E-5668

545. _RXN1G_182
   a cis,cis-delta5,23-3-oxo-C42:2-[acp] + NADPH + H+ <=> a cis,cis-delta5,23-3-hydroxyC42:2-[acp] + NADP+  (cytosol)
   Genes: G185E-5667

546. _RXN1G_214
   a cis,cis-delta5,23-3-hydroxyC42:2-[acp] <=> a trans-delta2-cis,cis-delta5,23-C42:3-[acp] + H2O  (cytosol)
   Genes: G185E-4778 or G185E-4777

547. _RXN1G_248
   a trans-delta2-cis,cis-delta5,23-C42:3-[acp] + NADH + H+ <=> a cis,cis-delta5,23-C42:2-[acp] + NAD+  (cytosol)
   Genes: G185E-5668

548. _RXN1G_384
   a cis,cis-delta7,25-3-oxo-C44:2-[acp] + NADPH + H+ <=> a cis,cis-delta7,25-3-hydroxyC44:2-[acp] + NADP+  (cytosol)
   Genes: G185E-5667

549. _RXN1G_425
   a cis,cis-delta7,25-3-hydroxyC44:2-[acp] <=> a trans-delta2-cis,cis-delta7,25-C44:3-[acp] + H2O  (cytosol)
   Genes: G185E-4778 or G185E-4777

550. _RXN1G_468
   a trans-delta2-cis,cis-delta7,25-C44:3-[acp] + NADH + H+ <=> a cis,cis-delta7,25-C44:2-[acp] + NAD+  (cytosol)
   Genes: G185E-5668

551. _RXN1G_613
   a cis,cis-delta9,27-3-oxo-C46:2-[acp] + NADPH + H+ <=> a cis,cis-delta9,27-3-hydroxyC46:2-[acp] + NADP+  (cytosol)
   Genes: G185E-5667

552. _RXN1G_645
   a cis,cis-delta9,27-3-hydroxyC46:2-[acp] <=> a trans-delta2-cis,cis-delta9,27-C46:3-[acp] + H2O  (cytosol)
   Genes: G185E-4779 or G185E-4778

553. _RXN1G_686
   a trans-delta2-cis,cis-delta9,27-C46:3-[acp] + NADH + H+ <=> a cis,cis-delta9,27-C46:2-[acp] + NAD+  (cytosol)
   Genes: G185E-5668

554. _RXN1G_853
   a cis,cis-delta11,29-3-oxo-C48:2-[acp] + NADPH + H+ <=> a cis,cis-delta 11,29-3-hydroxy C48:2-[acyl-carrier-protein] + NADP+  (cytosol)
   Genes: G185E-5667

555. _RXN1G_884
   a cis,cis-delta 11,29-3-hydroxy C48:2-[acyl-carrier-protein] <=> a trans-delta2-cis,cis-delta11,29-C48:3-[acp] + H2O  (cytosol)
   Genes: G185E-4779 or G185E-4778

556. _RXN1G_915
   a trans-delta2-cis,cis-delta11,29-C48:3-[acp] + NADH + H+ <=> a cis,cis-delta11,29-C48:2-[acp] + NAD+  (cytosol)
   Genes: G185E-5668

557. _RXN1G_1050
   a cis,cis-delta13,31-3-oxo-C50:2-[acp] + NADPH + H+ <=> a cis,cis-delta 13,31-3-hydroxy C50:2-[acyl-carrier-protein] + NADP+  (cytosol)
   Genes: G185E-5667

558. _RXN1G_1081
   a cis,cis-delta 13,31-3-hydroxy C50:2-[acyl-carrier-protein] <=> a trans-delta2-cis,cis-delta13,31-C50:3-[acp] + H2O  (cytosol)
   Genes: G185E-4779 or G185E-4778

559. _RXN1G_1117
   a trans-delta2-cis,cis-delta13,31-C50:3-[acp] + NADH + H+ <=> a cis,cis-delta13,31-C50:2-[acp] + NAD+  (cytosol)
   Genes: G185E-5668

560. _RXN1G_1247
   a cis,cis-delta15,33-3-oxo-C52:2-[acp] + NADPH + H+ <=> a cis,cis-delta 15,33-3-hydroxy-C52:2-[acyl-carrier-protein] + NADP+  (cytosol)
   Genes: G185E-5667

561. _RXN1G_1278
   a cis,cis-delta 15,33-3-hydroxy-C52:2-[acyl-carrier-protein] <=> a trans-delta2-cis,cis-delta15,33-C52:3-[acp] + H2O  (cytosol)
   Genes: G185E-4779 or G185E-4778

562. _RXN1G_1325
   a trans-delta2-cis,cis-delta15,33-C52:3-[acp] + NADH + H+ <=> a cis,cis-delta15,33-C52:2-[acp] + NAD+  (cytosol)
   Genes: G185E-5668

563. _RXN1G_409
   a cis,cis-delta19,37-3-oxo-C56:2-[acp] + NADPH + H+ <=> a cis,cis-delta 19,37-3-hydroxy-C56:2-[acyl-carrier-protein] + NADP+  (cytosol)
   Genes: G185E-5667

564. _RXN1G_440
   a cis,cis-delta 19,37-3-hydroxy-C56:2-[acyl-carrier-protein] <=> a trans-delta2-cis,cis-delta19,37-C56:3-[acp] + H2O  (cytosol)
   Genes: G185E-4779 or G185E-4778

565. _RXN1G_471
   a trans-delta2-cis,cis-delta19,37-C56:3-[acp] + NADH + H+ <=> a cis,cis-delta19-37-C56:2-[acp] + NAD+  (cytosol)
   Genes: G185E-5668

566. _RXN1G_617
   a cis,cis-delta21,39-3-oxo-C58:2-[acp] + NADPH + H+ <=> a cis,cis-delta-21,39-3-hydroxy-C58:2-[acyl-carrier-protein] + NADP+  (cytosol)
   Genes: G185E-5667

567. _RXN1G_648
   a cis,cis-delta-21,39-3-hydroxy-C58:2-[acyl-carrier-protein] <=> a trans-delta2-cis,cis-delta21,39-C58:3-[acp] + H2O  (cytosol)
   Genes: G185E-4779 or G185E-4778

568. _RXN1G_679
   a trans-delta2-cis,cis-delta21,39-C58:3-[acp] + NADH + H+ <=> a cis,cis-delta21,39-C58:2-[acp] + NAD+  (cytosol)
   Genes: G185E-5668

569. _RXN1G_181
   CPD1G-124 + 2-carboxyhexacosanoyl-CoA + PKS13 <=> 3-oxo-C78-alpha-mycolate-pks13 + AMP + CoA + CO2  (cytosol)

570. _RXN1G_98
   CPD1G-204 + 2-carboxyhexacosanoyl-CoA + PKS13 <=> 3-oxo-C85-cis-methoxy-mycolate-pks13 + CoA + AMP + CO2  (cytosol)

571. _RXN1G_295
   CPD1G-252 + 2-carboxyhexacosanoyl-CoA + PKS13 <=> 3-oxo-C86-trans-methoxy-mycolate-pks13 + CO2 + CoA + AMP  (cytosol)

572. _RXN1G_296
   CPD1G-360 + 2-carboxyhexacosanoyl-CoA + PKS13 <=> 3-oxo-C86-cis-keto-mycolate-pks13 + CO2 + CoA + AMP  (cytosol)

573. _RXN1G_297
   CPD1G-408 + 2-carboxyhexacosanoyl-CoA + PKS13 <=> 3-oxo-C87-trans-keto-mycolate-pks13 + CO2 + CoA + AMP  (cytosol)

574. _RXN0_2142
   a (5Z)-3-oxo-dodec-5-enoyl-[acp] + NADPH + H+ <=> a (3R)-hydroxy cis delta5-dodecenoyl-[acp] + NADP+  (cytosol)
   Genes: EG11318

575. _RXN0_2144
   a (3R)-hydroxy cis delta5-dodecenoyl-[acp] <=> H2O + Trans-D3-cis-D5-dodecenoyl-ACPs  (cytosol)
   Genes: EG11284

576. _RXN0_2145
   Trans-D3-cis-D5-dodecenoyl-ACPs + NADH + H+ <=> NAD+ + Cis-dodec-5-enoyl-[acyl-carrier protein] (n-C12:1)  (cytosol)
   Genes: EG11528

577. _RXN_10462
   Acyl-[acyl-carrier protein] + Glycerol 3-phosphate => 1 Acyl sn glycerol 3 phosphate + Acyl carrier protein  (cytosol)
   Genes: AT1G32200 or HS04350 or EG10740

578. _27739_RXN
   H+ + Glycerol 3-phosphate + CTP <=> CDPglycerol + Diphosphate  (cytosol)
   Genes: BSU35740 or G-44668 or G-44685

579. _QUINOLINATE_SYNTHA_RXN
   Dihydroxyacetone phosphate + Iminoaspartate => Phosphate + Quinolinate + 2 H2O  (cytosol)
   Genes: AT5G50210 or EG10630

580. _QUINOPRIBOTRANS_RXN
   2 H+ + 5-Phospho-alpha-D-ribose 1-diphosphate + Quinolinate => CO2 + Nicotinate D-ribonucleotide + Diphosphate  (cytosol)
   Genes: YFR047C or G-9689 or G-9690 or AT2G01350 or HS02508 or EG11546

581. _DMBPPRIBOSYLTRANS_RXN
   Nicotinate D-ribonucleotide + 5,6-Dimethylbenzimidazole => N1-(5-Phospho-alpha-D-ribosyl)-5,6-dimethylbenzimidazole + Nicotinate + H+  (cytosol)
   Genes: G-10055 or G-10080 or G-44074 or G-44075

582. _NICOTINATEPRIBOSYLTRANS_RXN
   Nicotinate + 5-Phospho-alpha-D-ribose 1-diphosphate + ATP + H2O => Nicotinate D-ribonucleotide + Diphosphate + ADP + Phosphate  (cytosol)
   Genes: YOR209C or EG10742

583. _NICONUCADENYLYLTRAN_RXN
   Nicotinate D-ribonucleotide + ATP + H+ <=> Deamino-NAD+ + Diphosphate  (cytosol)
   Genes: YGR010W or YLR328W or HS10701 or HS08173 or HS08953 or G6350

584. _NAD_SYNTH_NH3_RXN
   Ammonia + ATP + Deamino-NAD+ => H+ + AMP + Diphosphate + NAD+  (cytosol)
   Genes: EG10663

585. _NAD_SYNTH_GLN_RXN
   ATP + Deamino-NAD+ + L-Glutamine + H2O => H+ + L-Glutamate + AMP + Diphosphate + NAD+  (cytosol)
   Genes: YHR074W or HS10587 or EG10663

586. _RXN_8953
   GDP-4-dehydro-6-deoxy-D-mannose + L-Glutamate <=> GDP-4-amino-4,6-dideoxy-alpha-D-mannose(1-) + 2-Oxoglutarate  (cytosol)
   Genes: G-10346